Fluoroquinolone-degrading microbial community (Dengtongchu/Community_gsmm): Biotin metabolism
Organism: an organism or community that the file does not name
9 reactions and 7 genes.
The model file names no subsystems; reactions are grouped by the subsystem or pathway that their identifiers have in BiGG, VMH, KEGG or MetaCyc, so a group may be only a fragment of its pathway.

reaction | equation | compartment | EC | gene rule | PMID
6-carboxyhexanoate-CoA ligase | ATP + CoA + Pimelate → AMP + Pimeloyl-CoA + Diphosphate | cytosol | 6.2.1.14 | - | -
8-amino-7-oxononanoate synthase | L-Alanine + H+ + Pimeloyl-CoA ⇌ 8-Amino-7-oxononanoate + CO2 + CoA | cytosol | 2.3.1.47 | G_MEX5219310_1 | -
Adenosylmethionine-8-amino-7-oxononanoate transaminase | 8-Amino-7-oxononanoate + S-Adenosyl-L-methionine ⇌ S-Adenosyl-4-methylthio-2-oxobutanoate + 7,8-Diaminononanoate | cytosol | 2.6.1.62 | G_MEX5218643_1 | -
Dethiobiotin synthase | ATP + CO2 + 7,8-Diaminononanoate → ADP + Dethiobiotin + 3 H+ + Phosphate | cytosol | 6.3.3.3 | G_MEX5219629_1 | -
Adenosylmethionine-8-amino-7-oxononanoate transaminase | 8-Amino-7-oxononanoate + S-Adenosyl-L-methionine ⇌ S-Adenosyl-4-methylthio-2-oxobutanoate + 7,8-Diaminononanoate | cytosol | 2.6.1.62 | G_MEX5213497_1 | -
6-carboxyhexanoate-CoA ligase | ATP + CoA + Pimelate → AMP + Pimeloyl-CoA + Diphosphate | cytosol | 6.2.1.14 | - | -
8-amino-7-oxononanoate synthase | L-Alanine + H+ + Pimeloyl-CoA ⇌ 8-Amino-7-oxononanoate + CO2 + CoA | cytosol | 2.3.1.47 | G_MEX5282784_1 | -
Adenosylmethionine-8-amino-7-oxononanoate transaminase | 8-Amino-7-oxononanoate + S-Adenosyl-L-methionine ⇌ S-Adenosyl-4-methylthio-2-oxobutanoate + 7,8-Diaminononanoate | cytosol | 2.6.1.62 | G_MEX5281980_1 | -
Dethiobiotin synthase | ATP + CO2 + 7,8-Diaminononanoate → ADP + Dethiobiotin + 3 H+ + Phosphate | cytosol | 6.3.3.3 | G_MEX5281888_1 | -

Genes: G_MEX5218643_1, G_MEX5219310_1, G_MEX5219629_1, G_MEX5213497_1, G_MEX5281980_1, G_MEX5282784_1, G_MEX5281888_1